AGORA2 Streptococcus pneumoniae BS457: Glycerophospholipid metabolism
Organism: Streptococcus pneumoniae BS457
123 reactions and 15 genes.

1. 14-methyl-hexa-decanoyl-ACP[acyl-carrier-protein] transferase (AIHPDCOATA), EC 2.3.1.180
   14-methyl-hexa-decanoyl-ACP + Coenzyme A <=> acyl carrier protein + fa12coa,Anteiso-C17:0 CoA Anteisoheptadecanoyl-CoA  (cytosol)
   Genes: CGSSPBS457_RS17885
   MetaNetX MNXR53361

2. 2-methylbutanoyl-CoA[acyl-carrier-protein] transferase (2MBCOATA), EC 2.3.1.180
   2-methylbutanoyl-CoA(4-) + acyl carrier protein <=> 2-methylbutanoyl-ACP,2-methylbutyryl-ACP + Coenzyme A  (cytosol)
   Genes: CGSSPBS457_RS17885
   MetaNetX MNXR53357

3. 12-methyl-tetra-decanoyl-ACP[acyl-carrier-protein] transferase (AIPDCOATA), EC 2.3.1.180
   12-methyl-tetra-decanoyl-ACP + Coenzyme A <=> acyl carrier protein + fa4coa,Anteiso-C15:0 CoA Anteisopentadecanoyl-CoA  (cytosol)
   Genes: CGSSPBS457_RS17885
   MetaNetX MNXR53360

4. 2-methylpropionyl-CoA[acyl-carrier-protein] transferase (IBCOATA), EC 2.3.1.180
   acyl carrier protein + isobutyryl-CoA(4-) <=> 2-methylpropionyl-ACP,isobutyryl-ACP + Coenzyme A  (cytosol)
   Genes: CGSSPBS457_RS17885
   MetaNetX MNXR53359

5. 14-methyl-pentadecanoyl-ACP[acyl-carrier-protein] transferase (IHDCOATA), EC 2.3.1.180
   14-methyl-pentadecanoyl-ACP + Coenzyme A <=> acyl carrier protein + fa6coa,Iso-C16:0 CoA Isohexadecanoyl-CoA  (cytosol)
   Genes: CGSSPBS457_RS17885
   MetaNetX MNXR53365

6. 15-methyl-hexa-decanoyl-ACP[acyl-carrier-protein] transferase (IHPDCOATA), EC 2.3.1.180
   15-methyl-hexa-decanoyl-ACP + Coenzyme A <=> acyl carrier protein + fa11coa, Iso-C17:0 CoA Isoheptadecanoyl-CoA  (cytosol)
   Genes: CGSSPBS457_RS17885
   MetaNetX MNXR53363

7. 13-methyl-tetra-decanoyl-ACP[acyl-carrier-protein] transferase (IPDCOATA), EC 2.3.1.180
   13-methyl-tetra-decanoyl-ACP + Coenzyme A <=> acyl carrier protein + fa3coa,Iso-C15:0 CoA Isopentadecanoyl-CoA  (cytosol)
   Genes: CGSSPBS457_RS17885
   MetaNetX MNXR53362

8. 12-methyl-tridecanoyl-ACP[acyl-carrier-protein] transferase (ITDCOATA), EC 2.3.1.180
   12-methyl-tridecanoyl-ACP + Coenzyme A <=> acyl carrier protein + fa1coa,Iso-C14:0 CoA Isotetradecanoyl-CoA  (cytosol)
   Genes: CGSSPBS457_RS17885
   MetaNetX MNXR53364

9. 3-methylbutanoyl-CoA[acyl-carrier-protein] transferase (IVCOATA), EC 2.3.1.180
   acyl carrier protein + Isovaleryl-CoA <=> 3-methylbutanoyl-ACP,isovaleryl-ACP + Coenzyme A  (cytosol)
   Genes: CGSSPBS457_RS17885
   MetaNetX MNXR53358

10. hexadecanoyl-ACP[acyl-carrier-protein] transferase (PMTCOATA), EC 2.3.1.180
   Coenzyme A + Palmitoyl-ACP (n-C16:0ACP) <=> acyl carrier protein + Palmitoyl-CoA (n-C16:0CoA)  (cytosol)
   Genes: CGSSPBS457_RS17885
   MetaNetX MNXR78083

11. stearyl-ACP[acyl-carrier-protein] transferase (STCOATA), EC 2.3.1.180
   Coenzyme A + Octadecanoyl-ACP (n-C18:0ACP) <=> acyl carrier protein + Stearoyl-CoA (n-C18:0CoA)  (cytosol)
   Genes: CGSSPBS457_RS17885
   MetaNetX MNXR53368

12. tetradecanoyl-ACP[acyl-carrier-protein] transferase (TDCOATA), EC 2.3.1.180
   Coenzyme A + Myristoyl-ACP (n-C14:0ACP) <=> acyl carrier protein + Tetradecanoyl-CoA (n-C14:0CoA)  (cytosol)
   Genes: CGSSPBS457_RS17885
   MetaNetX MNXR53366

13. myristoyl-1-acylglycerol-3-phosphate O-acyltransferase (ACOAAGPAT140), EC 2.3.1.51
   1-tetradecanoyl-sn-glycerol 3-phosphate + Tetradecanoyl-CoA (n-C14:0CoA) => Coenzyme A + 1,2-ditetradecanoyl-sn-glycerol 3-phosphate  (cytosol)
   Genes: CGSSPBS457_RS19495
   MetaNetX MNXR94333

14. CDP-diacylglycerol synthetase (n-C14:0) (DASYN140), EC 2.7.7.41
   CTP + proton + 1,2-ditetradecanoyl-sn-glycerol 3-phosphate => CDP-1,2-ditetradecanoylglycerol + Diphosphate  (cytosol)
   Genes: CGSSPBS457_RS13835
   MetaNetX MNXR82152

15. Phosphatidylglycerol synthase (n-C14:0) (PGSA140), EC 2.7.8.5
   CDP-1,2-ditetradecanoylglycerol + Glycerol 3-phosphate => CMP + proton + Phosphatidylglycerophosphate (ditetradecanoyl, n-C14:0)  (cytosol)
   Genes: CGSSPBS457_RS15395
   MetaNetX MNXR69693

16. phosphatidylglycerol phosphate phosphatase (n-C14:0) (PGPP140), EC 3.1.3.27
   Water + Phosphatidylglycerophosphate (ditetradecanoyl, n-C14:0) => Phosphatidylglycerol (ditetradecanoyl, n-C14:0) + hydrogenphosphate  (cytosol)
   Genes: CGSSPBS457_RS21460
   MetaNetX MNXR94243

17. myristoyl-cardiolipin synthase (CLPNS140), EC 2.7.8.-
   2 Phosphatidylglycerol (ditetradecanoyl, n-C14:0) <=> cardiolipin (tetratetradecanoyl, n-C14:0) + Glycerol  (cytosol)
   Genes: CGSSPBS457_RS12710
   MetaNetX MNXR94338

18. palmitoyl-cardiolipin synthase (CLPNS160), EC 2.7.8.-
   2 Phosphatidylglycerol (dihexadecanoyl, n-C16:0) <=> cardiolipin (tetrahexadecanoyl, n-C16:0) + Glycerol  (cytosol)
   Genes: CGSSPBS457_RS12710
   MetaNetX MNXR80553

19. stearoyl-cardiolipin synthase (CLPNS180), EC 2.7.8.-
   2 Phosphatidylglycerol (dioctadecanoyl, n-C18:0) <=> cardiolipin (tetraoctadecanoyl, n-C18:0) + Glycerol  (cytosol)
   Genes: CGSSPBS457_RS12710
   MetaNetX MNXR80555

20. anteisopentadecanoyl-cardiolipin synthase (CLPNSAI15), EC 2.7.8.-
   2 Phosphatidylglycerol (12-methyl-tetradecanoyl, anteiso-C15) <=> cardiolipin (12-methyl-tetradecanoyl, anteiso-C15) + Glycerol  (cytosol)
   Genes: CGSSPBS457_RS12710
   MetaNetX MNXR80560

21. anteisoheptadecanoyl-cardiolipin synthase (CLPNSAI17), EC 2.7.8.-
   2 Phosphatidylglycerol (14-methyl-hexadecanoyl, anteiso-C17) <=> cardiolipin (14-methyl-hexadecanoyl, anteiso-C17) + Glycerol  (cytosol)
   Genes: CGSSPBS457_RS12710
   MetaNetX MNXR80557

22. isotetradecanoyl-cardiolipin synthase (CLPNSI14), EC 2.7.8.-
   2 Phosphatidylglycerol (12-methyltridecanoyl, iso-C14) <=> cardiolipin (12-methyl-tridecanoyl, iso-C14) + Glycerol  (cytosol)
   Genes: CGSSPBS457_RS12710
   MetaNetX MNXR80558

23. isopentadecanoyl-cardiolipin synthase (CLPNSI15), EC 2.7.8.-
   2 Phosphatidylglycerol (13-methyltetradecanoyl, iso-C15) <=> cardiolipin (13-methyl-tetradecanoyl, iso-C15) + Glycerol  (cytosol)
   Genes: CGSSPBS457_RS12710
   MetaNetX MNXR80559

24. isohexadecanoyl-cardiolipin synthase (CLPNSI16), EC 2.7.8.-
   2 Phosphatidylglycerol (14-methylpentadecanoyl, iso-C16) <=> cardiolipin (14-methyl-pentadecanoyl, iso-C16) + Glycerol  (cytosol)
   Genes: CGSSPBS457_RS12710
   MetaNetX MNXR80561

25. isoheptadecanoyl-cardiolipin synthase (CLPNSI17), EC 2.7.8.-
   2 Phosphatidylglycerol (15-methyl-hexadecanoyl, iso-C17) <=> cardiolipin (15-methyl-hexadecanoyl, iso-C17) + Glycerol  (cytosol)
   Genes: CGSSPBS457_RS12710
   MetaNetX MNXR80556

26. Glycerol dehydrogenase (GLYCDx), EC 1.1.1.6
   Glycerol + Nicotinamide adenine dinucleotide => glycerone + proton + Nicotinamide adenine dinucleotide - reduced  (cytosol)
   Genes: CGSSPBS457_RS12980
   MetaNetX MNXR69172

27. Glycerol Kinase (GLYK), EC 2.7.1.30
   ATP + Glycerol => ADP + Glycerol 3-phosphate + proton  (cytosol)
   Genes: CGSSPBS457_RS16065
   Rhea 21647; KEGG R00847; MetaNetX MNXR100348

28. glycerol-3-phosphate acyltransferase (C12:0) (G3PAT120), EC 2.3.1.15
   Dodecanoyl-ACP (n-C12:0ACP) + Glycerol 3-phosphate => 1-acyl-sn-glycerol 3-phosphate(2-) + acyl carrier protein  (cytosol)
   Genes: CGSSPBS457_RS22300 and CGSSPBS457_RS21780
   MetaNetX MNXR55513

29. 1-tetradecanoyl-sn-glycerol 3-phosphate O-acyltransferase (n-C12:0) (AGPAT120), EC 2.3.1.51
   1-acyl-sn-glycerol 3-phosphate(2-) + Dodecanoyl-ACP (n-C12:0ACP) => acyl carrier protein + 1,2-didodecanoyl-sn-glycerol 3-phosphate  (cytosol)
   Genes: CGSSPBS457_RS19495
   MetaNetX MNXR68311

30. CDP-diacylglycerol synthetase (n-C12:0) (DASYN120), EC 2.7.7.41
   CTP + proton + 1,2-didodecanoyl-sn-glycerol 3-phosphate => CDP-1,2-didodecanoylglycerol + Diphosphate  (cytosol)
   Genes: CGSSPBS457_RS13835
   MetaNetX MNXR68647

31. Phosphatidylglycerol synthase (n-C12:0) (PGSA120), EC 2.7.8.5
   CDP-1,2-didodecanoylglycerol + Glycerol 3-phosphate => CMP + proton + Phosphatidylglycerophosphate (didodecanoyl, n-C12:0)  (cytosol)
   Genes: CGSSPBS457_RS15395
   MetaNetX MNXR69692

32. phosphatidylglycerol phosphate phosphatase (n-C14:0) (PGPP120), EC 3.1.3.27
   Water + Phosphatidylglycerophosphate (didodecanoyl, n-C12:0) => Phosphatidylglycerol (didodecanoyl, n-C12:0) + hydrogenphosphate  (cytosol)
   Genes: CGSSPBS457_RS21460
   MetaNetX MNXR69680

33. glycerol-3-phosphate acyltransferase (C14:0) (G3PAT140), EC 2.3.1.15
   Glycerol 3-phosphate + Myristoyl-ACP (n-C14:0ACP) => 1-tetradecanoyl-sn-glycerol 3-phosphate + acyl carrier protein  (cytosol)
   Genes: CGSSPBS457_RS21780 and CGSSPBS457_RS22300
   MetaNetX MNXR69065

34. 1-tetradecanoyl-sn-glycerol 3-phosphate O-acyltransferase (n-C14:0) (AGPAT140), EC 2.3.1.51
   1-tetradecanoyl-sn-glycerol 3-phosphate + Myristoyl-ACP (n-C14:0ACP) => acyl carrier protein + 1,2-ditetradecanoyl-sn-glycerol 3-phosphate  (cytosol)
   Genes: CGSSPBS457_RS19495
   MetaNetX MNXR81582

35. glycerol-3-phosphate acyltransferase (C14:1) (G3PAT141), EC 2.3.1.15
   Glycerol 3-phosphate + cis-tetradec-7-enoyl-[acyl-carrier protein] (n-C14:1) => 1-tetradec-7-enoyl-sn-glycerol 3-phosphate + acyl carrier protein  (cytosol)
   Genes: CGSSPBS457_RS21780 and CGSSPBS457_RS22300
   MetaNetX MNXR69066

36. 1-tetradec-7-enoyl-sn-glycerol 3-phosphate O-acyltransferase (n-C14:1) (AGPAT141), EC 2.3.1.51
   1-tetradec-7-enoyl-sn-glycerol 3-phosphate + cis-tetradec-7-enoyl-[acyl-carrier protein] (n-C14:1) => acyl carrier protein + 1,2-ditetradec-7-enoyl-sn-glycerol 3-phosphate  (cytosol)
   Genes: CGSSPBS457_RS19495
   MetaNetX MNXR68313

37. CDP-diacylglycerol synthetase (n-C14:1) (DASYN141), EC 2.7.7.41
   CTP + proton + 1,2-ditetradec-7-enoyl-sn-glycerol 3-phosphate => CDP-1,2-ditetradec-7-enoylglycerol + Diphosphate  (cytosol)
   Genes: CGSSPBS457_RS13835
   MetaNetX MNXR68649

38. Phosphatidylglycerol synthase (n-C14:1) (PGSA141), EC 2.7.8.5
   CDP-1,2-ditetradec-7-enoylglycerol + Glycerol 3-phosphate => CMP + proton + Phosphatidylglycerophosphate (ditetradec-7-enoyl, n-C14:1)  (cytosol)
   Genes: CGSSPBS457_RS15395
   MetaNetX MNXR69694

39. phosphatidylglycerol phosphate phosphatase (n-C14:1) (PGPP141), EC 3.1.3.27
   Water + Phosphatidylglycerophosphate (ditetradec-7-enoyl, n-C14:1) => Phosphatidylglycerol (ditetradec-7-enoyl, n-C14:1) + hydrogenphosphate  (cytosol)
   Genes: CGSSPBS457_RS21460
   MetaNetX MNXR94244

40. glycerol-3-phosphate acyltransferase (C16:0) (G3PAT160), EC 2.3.1.15
   Glycerol 3-phosphate + Palmitoyl-ACP (n-C16:0ACP) => 1-hexadecanoyl-sn-glycerol 3-phosphate + acyl carrier protein  (cytosol)
   Genes: CGSSPBS457_RS21780 and CGSSPBS457_RS22300
   MetaNetX MNXR69067

41. palmitoyl-1-acylglycerol-3-phosphate O-acyltransferase (ACOAAGPAT160), EC 2.3.1.51
   1-hexadecanoyl-sn-glycerol 3-phosphate + Palmitoyl-CoA (n-C16:0CoA) => Coenzyme A + 1,2-dihexadecanoyl-sn-glycerol 3-phosphate  (cytosol)
   Genes: CGSSPBS457_RS19495
   MetaNetX MNXR94332

42. CDP-diacylglycerol synthetase (n-C16:0) (DASYN160), EC 2.7.7.41
   CTP + proton + 1,2-dihexadecanoyl-sn-glycerol 3-phosphate => CDP-1,2-dihexadecanoylglycerol + Diphosphate  (cytosol)
   Genes: CGSSPBS457_RS13835
   MetaNetX MNXR82153

43. Phosphatidylglycerol synthase (n-C16:0) (PGSA160), EC 2.7.8.5
   CDP-1,2-dihexadecanoylglycerol + Glycerol 3-phosphate => CMP + proton + Phosphatidylglycerophosphate (dihexadecanoyl, n-C16:0)  (cytosol)
   Genes: CGSSPBS457_RS15395
   MetaNetX MNXR69695

44. phosphatidylglycerol phosphate phosphatase (n-C16:0) (PGPP160), EC 3.1.3.27
   Water + Phosphatidylglycerophosphate (dihexadecanoyl, n-C16:0) => Phosphatidylglycerol (dihexadecanoyl, n-C16:0) + hydrogenphosphate  (cytosol)
   Genes: CGSSPBS457_RS21460
   MetaNetX MNXR69683

45. 1-hexadecanoyl-sn-glycerol 3-phosphate O-acyltransferase (n-C16:0) (AGPAT160), EC 2.3.1.51
   1-hexadecanoyl-sn-glycerol 3-phosphate + Palmitoyl-ACP (n-C16:0ACP) => acyl carrier protein + 1,2-dihexadecanoyl-sn-glycerol 3-phosphate  (cytosol)
   Genes: CGSSPBS457_RS19495
   MetaNetX MNXR81583

46. glycerol-3-phosphate acyltransferase (C16:1) (G3PAT161), EC 2.3.1.15
   Glycerol 3-phosphate + cis-hexadec-9-enoyl-[acyl-carrier protein] (n-C16:1) => 1-hexadec-9-enoyl-sn-glycerol 3-phosphate + acyl carrier protein  (cytosol)
   Genes: CGSSPBS457_RS21780 and CGSSPBS457_RS22300
   MetaNetX MNXR82925

47. 1-hexadec-7-enoyl-sn-glycerol 3-phosphate O-acyltransferase (n-C16:1) (AGPAT161), EC 2.3.1.51
   1-hexadec-9-enoyl-sn-glycerol 3-phosphate + cis-hexadec-9-enoyl-[acyl-carrier protein] (n-C16:1) => acyl carrier protein + 1,2-dihexadec-9-enoyl-sn-glycerol 3-phosphate  (cytosol)
   Genes: CGSSPBS457_RS19495
   MetaNetX MNXR81585

48. CDP-diacylglycerol synthetase (n-C16:1) (DASYN161), EC 2.7.7.41
   CTP + proton + 1,2-dihexadec-9-enoyl-sn-glycerol 3-phosphate => CDP-1,2-dihexadec-9-enoylglycerol + Diphosphate  (cytosol)
   Genes: CGSSPBS457_RS13835
   MetaNetX MNXR68652

49. Phosphatidylglycerol synthase (n-C16:1) (PGSA161), EC 2.7.8.5
   CDP-1,2-dihexadec-9-enoylglycerol + Glycerol 3-phosphate => CMP + proton + Phosphatidylglycerophosphate (dihexadec-9-enoyl, n-C16:1)  (cytosol)
   Genes: CGSSPBS457_RS15395
   MetaNetX MNXR69697

50. phosphatidylglycerol phosphate phosphatase (n-C16:1) (PGPP161), EC 3.1.3.27
   Water + Phosphatidylglycerophosphate (dihexadec-9-enoyl, n-C16:1) => Phosphatidylglycerol (dihexadec-9-enoyl, n-C16:1) + hydrogenphosphate  (cytosol)
   Genes: CGSSPBS457_RS21460
   MetaNetX MNXR69685

51. glycerol-3-phosphate acyltransferase (C18:0) (G3PAT180), EC 2.3.1.15
   Glycerol 3-phosphate + Octadecanoyl-ACP (n-C18:0ACP) => 1-octadecanoyl-sn-glycerol 3-phosphate + acyl carrier protein  (cytosol)
   Genes: CGSSPBS457_RS22300 and CGSSPBS457_RS21780
   MetaNetX MNXR82926

52. stearoyl-1-acylglycerol-3-phosphate O-acyltransferase (ACOAAGPAT180), EC 2.3.1.51
   1-octadecanoyl-sn-glycerol 3-phosphate + Stearoyl-CoA (n-C18:0CoA) => Coenzyme A + 1,2-dioctadecanoyl-sn-glycerol 3-phosphate  (cytosol)
   Genes: CGSSPBS457_RS19495
   MetaNetX MNXR94334

53. CDP-diacylglycerol synthetase (n-C18:0) (DASYN180), EC 2.7.7.41
   CTP + proton + 1,2-dioctadecanoyl-sn-glycerol 3-phosphate => CDP-1,2-dioctadecanoylglycerol + Diphosphate  (cytosol)
   Genes: CGSSPBS457_RS13835
   MetaNetX MNXR82154

54. Phosphatidylglycerol synthase (n-C18:0) (PGSA180), EC 2.7.8.5
   CDP-1,2-dioctadecanoylglycerol + Glycerol 3-phosphate => CMP + proton + Phosphatidylglycerophosphate (dioctadecanoyl, n-C18:0)  (cytosol)
   Genes: CGSSPBS457_RS15395
   MetaNetX MNXR69698

55. phosphatidylglycerol phosphate phosphatase (n-C18:0) (PGPP180), EC 3.1.3.27
   Water + Phosphatidylglycerophosphate (dioctadecanoyl, n-C18:0) => Phosphatidylglycerol (dioctadecanoyl, n-C18:0) + hydrogenphosphate  (cytosol)
   Genes: CGSSPBS457_RS21460
   MetaNetX MNXR69686

56. Phosphatidylserine syntase (n-C18:0) (PSSA180), EC 2.7.8.8
   CDP-1,2-dioctadecanoylglycerol + L-serine => CMP + proton + phosphatidylserine (dioctadecanoyl, n-C18:0)  (cytosol)
   MetaNetX MNXR69817

57. Phosphatidylserine decarboxylase (n-C18:0) (PSD180), EC 4.1.1.65
   proton + phosphatidylserine (dioctadecanoyl, n-C18:0) => Carbon dioxide + phosphatidylethanolamine (dioctadecanoyl, n-C18:0)  (cytosol)
   MetaNetX MNXR69806

58. Phosphatidate phosphatase (n-C18:0) (PAPA180), EC 3.1.3.4
   Water + 1,2-dioctadecanoyl-sn-glycerol 3-phosphate => 1,2-Diacyl-sn-glycerol (dioctadecanoyl, n-C18:0) + hydrogenphosphate  (cytosol)
   MetaNetX MNXR94236

59. diacylglycerol kinase (n-C18:0) (DAGK180), EC 2.7.1.107
   1,2-Diacyl-sn-glycerol (dioctadecanoyl, n-C18:0) + ATP => ADP + proton + 1,2-dioctadecanoyl-sn-glycerol 3-phosphate  (cytosol)
   Genes: CGSSPBS457_RS21050
   MetaNetX MNXR94183

60. 1-octadecanoyl-sn-glycerol 3-phosphate O-acyltransferase (n-C18:0) (AGPAT180), EC 2.3.1.51
   1-octadecanoyl-sn-glycerol 3-phosphate + Octadecanoyl-ACP (n-C18:0ACP) => acyl carrier protein + 1,2-dioctadecanoyl-sn-glycerol 3-phosphate  (cytosol)
   Genes: CGSSPBS457_RS19495
   MetaNetX MNXR81586

61. glycerol-3-phosphate acyltransferase (C18:1) (G3PAT181), EC 2.3.1.15
   Glycerol 3-phosphate + cis-octadec-11-enoyl-[acyl-carrier protein] (n-C18:1) => 1-octadec-11-enoyl-sn-glycerol 3-phosphate + acyl carrier protein  (cytosol)
   Genes: CGSSPBS457_RS21780 and CGSSPBS457_RS22300
   MetaNetX MNXR82928

62. 1-octadec-7-enoyl-sn-glycerol 3-phosphate O-acyltransferase (n-C18:1) (AGPAT181), EC 2.3.1.51
   1-octadec-11-enoyl-sn-glycerol 3-phosphate + cis-octadec-11-enoyl-[acyl-carrier protein] (n-C18:1) => acyl carrier protein + 1,2-dioctadec-11-enoyl-sn-glycerol 3-phosphate  (cytosol)
   Genes: CGSSPBS457_RS19495
   MetaNetX MNXR81588

63. CDP-diacylglycerol synthetase (n-C18:1) (DASYN181), EC 2.7.7.41
   CTP + proton + 1,2-dioctadec-11-enoyl-sn-glycerol 3-phosphate => CDP-1,2-dioctadec-11-enoylglycerol + Diphosphate  (cytosol)
   Genes: CGSSPBS457_RS13835
   MetaNetX MNXR68654

64. Phosphatidylglycerol synthase (n-C18:1) (PGSA181), EC 2.7.8.5
   CDP-1,2-dioctadec-11-enoylglycerol + Glycerol 3-phosphate => CMP + proton + Phosphatidylglycerophosphate (dioctadec-11-enoyl, n-C18:1)  (cytosol)
   Genes: CGSSPBS457_RS15395
   MetaNetX MNXR69699

65. phosphatidylglycerol phosphate phosphatase (n-C18:1) (PGPP181), EC 3.1.3.27
   Water + Phosphatidylglycerophosphate (dioctadec-11-enoyl, n-C18:1) => Phosphatidylglycerol (dioctadec-11-enoyl, n-C18:1) + hydrogenphosphate  (cytosol)
   Genes: CGSSPBS457_RS21460
   MetaNetX MNXR69687

66. anteisopentadecanoyl-glycerol-3-phosphate O-acyltransferase (G3PATAI15), EC 2.3.1.15
   fa4coa,Anteiso-C15:0 CoA Anteisopentadecanoyl-CoA + Glycerol 3-phosphate + proton => 1-anteisopentadecanoyl-sn-glycerol 3-phosphate (12-methyl-tetradecanoyl, anteiso-C15) + Coenzyme A  (cytosol)
   Genes: CGSSPBS457_RS21780 and CGSSPBS457_RS22300
   MetaNetX MNXR28666

67. anteisopentadecanoyl-1-acylglycerol-3-phosphate O-acyltransferase (ACOAAGPATAI15), EC 2.3.1.51
   1-anteisopentadecanoyl-sn-glycerol 3-phosphate (12-methyl-tetradecanoyl, anteiso-C15) + fa4coa,Anteiso-C15:0 CoA Anteisopentadecanoyl-CoA => Coenzyme A + proton + 1,2-dianteisopentadecanoyl-sn-glycerol 3-phosphate (12-methyl-tetradecanoyl, anteiso-C15)  (cytosol)
   Genes: CGSSPBS457_RS19495
   MetaNetX MNXR28675

68. anteisopentadecanoyl-phosphatidate cytidylyltransferase (DASYNAI15), EC 2.7.7.41
   CTP + proton + 1,2-dianteisopentadecanoyl-sn-glycerol 3-phosphate (12-methyl-tetradecanoyl, anteiso-C15) => CDP-1,2-dianteisopentadecanoylglycerol (12-methyl-tetradecanoyl, anteiso-C15) + Diphosphate  (cytosol)
   Genes: CGSSPBS457_RS13835
   MetaNetX MNXR80505

69. anteisopentadecanoyl-CDPdiacylglycerolsn-glycerol-3-phosphate 3-phosphatidyltransferase (PGSAAI15), EC 2.7.8.5
   CDP-1,2-dianteisopentadecanoylglycerol (12-methyl-tetradecanoyl, anteiso-C15) + Glycerol 3-phosphate => CMP + proton + Phosphatidylglycerophosphate (12-methyl-tetradecanoyl, anteiso-C15)  (cytosol)
   Genes: CGSSPBS457_RS15395
   MetaNetX MNXR28720

70. anteisopentadecanoyl-Phosphatidylglycerophosphate phosphohydrolase (PGPPAI15), EC 3.1.3.27
   Water + Phosphatidylglycerophosphate (12-methyl-tetradecanoyl, anteiso-C15) => Phosphatidylglycerol (12-methyl-tetradecanoyl, anteiso-C15) + hydrogenphosphate  (cytosol)
   Genes: CGSSPBS457_RS21460
   MetaNetX MNXR28726

71. anteisoheptadecanoyl-glycerol-3-phosphate O-acyltransferase (G3PATAI17), EC 2.3.1.15
   fa12coa,Anteiso-C17:0 CoA Anteisoheptadecanoyl-CoA + Glycerol 3-phosphate => 1-anteisoheptadecanoyl-sn-glycerol 3-phosphate (14-methyl-hexadecanoyl, anteiso-C17) + Coenzyme A  (cytosol)
   Genes: CGSSPBS457_RS22300 and CGSSPBS457_RS21780
   MetaNetX MNXR28663

72. anteisoheptadecanoyl-1-acylglycerol-3-phosphate O-acyltransferase (ACOAAGPATAI17), EC 2.3.1.51
   1-anteisoheptadecanoyl-sn-glycerol 3-phosphate (14-methyl-hexadecanoyl, anteiso-C17) + fa12coa,Anteiso-C17:0 CoA Anteisoheptadecanoyl-CoA => Coenzyme A + 1,2-dianteisoheptadecanoyl-sn-glycerol 3-phosphate (14-methyl-hexadecanoyl, anteiso-C17)  (cytosol)
   Genes: CGSSPBS457_RS19495
   MetaNetX MNXR28671

73. anteisoheptadecanoyl-phosphatidate cytidylyltransferase (DASYNAI17), EC 2.7.7.41
   CTP + proton + 1,2-dianteisoheptadecanoyl-sn-glycerol 3-phosphate (14-methyl-hexadecanoyl, anteiso-C17) => CDP-1,2-dianteisoheptadecanoylglycerol (14-methyl-hexadecanoyl, anteiso-C17) + Diphosphate  (cytosol)
   Genes: CGSSPBS457_RS13835
   MetaNetX MNXR80502

74. anteisoheptadecanoyl-CDPdiacylglycerolsn-glycerol-3-phosphate 3-phosphatidyltransferase (PGSAAI17), EC 2.7.8.5
   CDP-1,2-dianteisoheptadecanoylglycerol (14-methyl-hexadecanoyl, anteiso-C17) + Glycerol 3-phosphate => CMP + proton + Phosphatidylglycerophosphate (14-methyl-hexadecanoyl, anteiso-C17)  (cytosol)
   Genes: CGSSPBS457_RS15395
   MetaNetX MNXR28717

75. anteisoheptadecanoyl-Phosphatidylglycerophosphate phosphohydrolase (PGPPAI17), EC 3.1.3.27
   Water + Phosphatidylglycerophosphate (14-methyl-hexadecanoyl, anteiso-C17) => Phosphatidylglycerol (14-methyl-hexadecanoyl, anteiso-C17) + hydrogenphosphate  (cytosol)
   Genes: CGSSPBS457_RS21460
   MetaNetX MNXR28723

76. anteisoheptadecanoyl-CDPdiacylglycerol-serine O-phosphatidyltransferase (PSSAAI17), EC 2.7.8.8
   CDP-1,2-dianteisoheptadecanoylglycerol (14-methyl-hexadecanoyl, anteiso-C17) + L-serine => CMP + proton + Phosphatidylserine (14-methyl-hexadecanoyl, anteiso-C17)  (cytosol)
   MetaNetX MNXR28684

77. anteisoheptadecanoyl-phosphatidylserine decarboxylase (PSDAI17), EC 4.1.1.65
   proton + Phosphatidylserine (14-methyl-hexadecanoyl, anteiso-C17) => Carbon dioxide + Phosphatidylethanolamine (14-methyl-hexadecanoyl, anteiso-C17)  (cytosol)
   MetaNetX MNXR28690

78. anteisoheptadecanoyl-phosphatidic acid phosphatase (PAAI17P), EC 3.1.3.4
   Water + 1,2-dianteisoheptadecanoyl-sn-glycerol 3-phosphate (14-methyl-hexadecanoyl, anteiso-C17) => 1,2-Dianteisoheptadecanoyl-sn-glycerol + hydrogenphosphate  (cytosol)
   MetaNetX MNXR28696

79. anteisoheptadecanoyl-UDP-glucosyltransferase (monoglucosyl) (AIHDUDPMG)
   1,2-Dianteisoheptadecanoyl-sn-glycerol + UDPglucose <=> proton + Monoglucosyl-1,2 dianteisoheptadecanoylglycerol + UDP  (cytosol)
   MetaNetX MNXR80529

80. anteisoheptadecanoyl-UDP-glucosyltransferase (diglucosyl) (AIHDUPDG)
   Monoglucosyl-1,2 dianteisoheptadecanoylglycerol + UDPglucose <=> Diglucosyl-1,2 dianteisoheptadecanoylglycerol + proton + UDP  (cytosol)
   MetaNetX MNXR80520

81. anteisoheptadecanoyl-Diacylglycerol kinase (IAHDGK), EC 2.7.1.107
   1,2-Dianteisoheptadecanoyl-sn-glycerol + ATP => ADP + proton + 1,2-dianteisoheptadecanoyl-sn-glycerol 3-phosphate (14-methyl-hexadecanoyl, anteiso-C17)  (cytosol)
   Genes: CGSSPBS457_RS21050
   MetaNetX MNXR28711

82. isotetradecanoyl-glycerol-3-phosphate O-acyltransferase (G3PATI14), EC 2.3.1.15
   Glycerol 3-phosphate + proton + fa1coa,Iso-C14:0 CoA Isotetradecanoyl-CoA => 1-isotetradecanoyl-sn-glycerol 3-phosphate (12-methyl-tridecanoyl, iso-C14) + Coenzyme A  (cytosol)
   Genes: CGSSPBS457_RS21780 and CGSSPBS457_RS22300
   MetaNetX MNXR28664

83. isotetradecanoyl-1-acylglycerol-3-phosphate O-acyltransferase (ACOAAGPATI14), EC 2.3.1.51
   1-isotetradecanoyl-sn-glycerol 3-phosphate (12-methyl-tridecanoyl, iso-C14) + fa1coa,Iso-C14:0 CoA Isotetradecanoyl-CoA => Coenzyme A + proton + 1,2-diisotetradecanoyl-sn-glycerol 3-phosphate (12-methyl-tridecanoyl, iso-C14)  (cytosol)
   Genes: CGSSPBS457_RS19495
   MetaNetX MNXR28673

84. isotetradecanoyl-phosphatidate cytidylyltransferase (DASYNI14), EC 2.7.7.41
   CTP + proton + 1,2-diisotetradecanoyl-sn-glycerol 3-phosphate (12-methyl-tridecanoyl, iso-C14) => CDP-1,2-diisotetradecanoylglycerol (12-methyl-tridecanoyl, iso-C14) + Diphosphate  (cytosol)
   Genes: CGSSPBS457_RS13835
   MetaNetX MNXR80503

85. isotetradecanoyl-CDPdiacylglycerolsn-glycerol-3-phosphate 3-phosphatidyltransferase (PGSAI14), EC 2.7.8.5
   CDP-1,2-diisotetradecanoylglycerol (12-methyl-tridecanoyl, iso-C14) + Glycerol 3-phosphate => CMP + proton + Phosphatidylglycerophosphate (12-methyltridecanoyl, iso-C14)  (cytosol)
   Genes: CGSSPBS457_RS15395
   MetaNetX MNXR28718

86. isotetradecanoyl-Phosphatidylglycerophosphate phosphohydrolase (PGPPI14), EC 3.1.3.27
   Water + Phosphatidylglycerophosphate (12-methyltridecanoyl, iso-C14) => Phosphatidylglycerol (12-methyltridecanoyl, iso-C14) + hydrogenphosphate  (cytosol)
   Genes: CGSSPBS457_RS21460
   MetaNetX MNXR28724

87. isopentadecanoyl-glycerol-3-phosphate O-acyltransferase (G3PATI15), EC 2.3.1.15
   Glycerol 3-phosphate + proton + fa3coa,Iso-C15:0 CoA Isopentadecanoyl-CoA => 1-isopentadecanoyl-sn-glycerol 3-phosphate (13-methyl-tetradecanoyl, iso-C15) + Coenzyme A  (cytosol)
   Genes: CGSSPBS457_RS21780 and CGSSPBS457_RS22300
   MetaNetX MNXR28665

88. isopentadecanoyl-1-acylglycerol-3-phosphate O-acyltransferase (ACOAAGPATI15), EC 2.3.1.51
   1-isopentadecanoyl-sn-glycerol 3-phosphate (13-methyl-tetradecanoyl, iso-C15) + fa3coa,Iso-C15:0 CoA Isopentadecanoyl-CoA => Coenzyme A + proton + 1,2-diisopentadecanoyl-sn-glycerol 3-phosphate (13-methyl-tetradecanoyl, iso-C15)  (cytosol)
   Genes: CGSSPBS457_RS19495
   MetaNetX MNXR28674

89. isopentadecanoyl-phosphatidate cytidylyltransferase (DASYNI15), EC 2.7.7.41
   CTP + proton + 1,2-diisopentadecanoyl-sn-glycerol 3-phosphate (13-methyl-tetradecanoyl, iso-C15) => CDP-1,2-diisopentadecanoylglycerol (13-methyl-tetradecanoyl, iso-C15) + Diphosphate  (cytosol)
   Genes: CGSSPBS457_RS13835
   MetaNetX MNXR80504

90. isopentadecanoyl-CDPdiacylglycerolsn-glycerol-3-phosphate 3-phosphatidyltransferase (PGSAI15), EC 2.7.8.5
   CDP-1,2-diisopentadecanoylglycerol (13-methyl-tetradecanoyl, iso-C15) + Glycerol 3-phosphate => CMP + proton + Phosphatidylglycerophosphate (13-methyltetradecanoyl, iso-C15)  (cytosol)
   Genes: CGSSPBS457_RS15395
   MetaNetX MNXR28719

91. isopentadecanoyl-Phosphatidylglycerophosphate phosphohydrolase (PGPPI15), EC 3.1.3.27
   Water + Phosphatidylglycerophosphate (13-methyltetradecanoyl, iso-C15) => Phosphatidylglycerol (13-methyltetradecanoyl, iso-C15) + hydrogenphosphate  (cytosol)
   Genes: CGSSPBS457_RS21460
   MetaNetX MNXR28725

92. isohexadecanoyl-glycerol-3-phosphate O-acyltransferase (G3PATI16), EC 2.3.1.15
   Glycerol 3-phosphate + proton + fa6coa,Iso-C16:0 CoA Isohexadecanoyl-CoA => 1-isohexadecanoyl-sn-glycerol 3-phosphate (14-methyl-pentadecanoyl, iso-C16) + Coenzyme A  (cytosol)
   Genes: CGSSPBS457_RS22300 and CGSSPBS457_RS21780
   MetaNetX MNXR28667

93. isohexadecanoyl-1-acylglycerol-3-phosphate O-acyltransferase (ACOAAGPATI16), EC 2.3.1.51
   1-isohexadecanoyl-sn-glycerol 3-phosphate (14-methyl-pentadecanoyl, iso-C16) + fa6coa,Iso-C16:0 CoA Isohexadecanoyl-CoA => Coenzyme A + proton + 1,2-diisohexadecanoyl-sn-glycerol 3-phosphate (14-methyl-pentadecanoyl, iso-C16)  (cytosol)
   Genes: CGSSPBS457_RS19495
   MetaNetX MNXR28676

94. isohexadecanoyl-phosphatidate cytidylyltransferase (DASYNI16), EC 2.7.7.41
   CTP + proton + 1,2-diisohexadecanoyl-sn-glycerol 3-phosphate (14-methyl-pentadecanoyl, iso-C16) => CDP-1,2-diisohexadecanoylglycerol (14-methyl-pentadecanoyl, iso-C16) + Diphosphate  (cytosol)
   Genes: CGSSPBS457_RS13835
   MetaNetX MNXR80506

95. isohexadecanoyl-CDPdiacylglycerolsn-glycerol-3-phosphate 3-phosphatidyltransferase (PGSAI16), EC 2.7.8.5
   CDP-1,2-diisohexadecanoylglycerol (14-methyl-pentadecanoyl, iso-C16) + Glycerol 3-phosphate => CMP + proton + Phosphatidylglycerophosphate (14-methylpentadecanoyl, iso-C16)  (cytosol)
   Genes: CGSSPBS457_RS15395
   MetaNetX MNXR28721

96. isohexadecanoyl-Phosphatidylglycerophosphate phosphohydrolase (PGPPI16), EC 3.1.3.27
   Water + Phosphatidylglycerophosphate (14-methylpentadecanoyl, iso-C16) => Phosphatidylglycerol (14-methylpentadecanoyl, iso-C16) + hydrogenphosphate  (cytosol)
   Genes: CGSSPBS457_RS21460
   MetaNetX MNXR28727

97. isoheptadecanoyl-glycerol-3-phosphate O-acyltransferase (G3PATI17), EC 2.3.1.15
   Glycerol 3-phosphate + fa11coa, Iso-C17:0 CoA Isoheptadecanoyl-CoA => 1-isoheptadecanoyl-sn-glycerol 3-phosphate (15-methyl-hexadecanoyl, iso-C17) + Coenzyme A  (cytosol)
   Genes: CGSSPBS457_RS22300 and CGSSPBS457_RS21780
   MetaNetX MNXR28662

98. isoheptadecanoyl-1-acylglycerol-3-phosphate O-acyltransferase (ACOAAGPATI17), EC 2.3.1.51
   1-isoheptadecanoyl-sn-glycerol 3-phosphate (15-methyl-hexadecanoyl, iso-C17) + fa11coa, Iso-C17:0 CoA Isoheptadecanoyl-CoA => Coenzyme A + 1,2-diisoheptadecanoyl-sn-glycerol 3-phosphate (15-methyl-hexadecanoyl, iso-C17)  (cytosol)
   Genes: CGSSPBS457_RS19495
   MetaNetX MNXR28672

99. isoheptadecanoyl-phosphatidate cytidylyltransferase (DASYNI17), EC 2.7.7.41
   CTP + proton + 1,2-diisoheptadecanoyl-sn-glycerol 3-phosphate (15-methyl-hexadecanoyl, iso-C17) => CDP-1,2-diisoheptadecanoylglycerol (15-methyl-hexadecanoyl, iso-C17) + Diphosphate  (cytosol)
   Genes: CGSSPBS457_RS13835
   MetaNetX MNXR80501

100. isoheptadecanoyl-CDPdiacylglycerolsn-glycerol-3-phosphate 3-phosphatidyltransferase (PGSAI17), EC 2.7.8.5
   CDP-1,2-diisoheptadecanoylglycerol (15-methyl-hexadecanoyl, iso-C17) + Glycerol 3-phosphate => CMP + proton + Phosphatidylglycerophosphate (15-methyl-hexadecanoyl, iso-C17)  (cytosol)
   Genes: CGSSPBS457_RS15395
   MetaNetX MNXR28716

101. isoheptadecanoyl-Phosphatidylglycerophosphate phosphohydrolase (PGPPI17), EC 3.1.3.27
   Water + Phosphatidylglycerophosphate (15-methyl-hexadecanoyl, iso-C17) => Phosphatidylglycerol (15-methyl-hexadecanoyl, iso-C17) + hydrogenphosphate  (cytosol)
   Genes: CGSSPBS457_RS21460
   MetaNetX MNXR28722

102. isoheptadecanoyl-CDPdiacylglycerol-serine O-phosphatidyltransferase (PSSAI17), EC 2.7.8.8
   CDP-1,2-diisoheptadecanoylglycerol (15-methyl-hexadecanoyl, iso-C17) + L-serine => CMP + proton + Phosphatidylserine (15-methyl-hexadecanoyl, iso-C17)  (cytosol)
   MetaNetX MNXR28683

103. isoheptadecanoyl-phosphatidylserine decarboxylase (PSDI17), EC 4.1.1.65
   proton + Phosphatidylserine (15-methyl-hexadecanoyl, iso-C17) => Carbon dioxide + Phosphatidylethanolamine (15-methyl-hexadecanoyl, iso-C17)  (cytosol)
   MetaNetX MNXR28689

104. isoheptadecanoyl-phosphatidic acid phosphatase (PAI17P), EC 3.1.3.4
   Water + 1,2-diisoheptadecanoyl-sn-glycerol 3-phosphate (15-methyl-hexadecanoyl, iso-C17) => 1,2-Diisoheptadecanoyl-sn-glycerol + hydrogenphosphate  (cytosol)
   MetaNetX MNXR28695

105. isoheptadecanoyl-Diacylglycerol kinase (IHDGK), EC 2.7.1.107
   1,2-Diisoheptadecanoyl-sn-glycerol + ATP => ADP + proton + 1,2-diisoheptadecanoyl-sn-glycerol 3-phosphate (15-methyl-hexadecanoyl, iso-C17)  (cytosol)
   Genes: CGSSPBS457_RS21050
   MetaNetX MNXR28710

106. glycerol-3-phosphate cytidylyltransferase (G3PCT), EC 2.7.7.39
   CTP + Glycerol 3-phosphate + proton => CDPglycerol + Diphosphate  (cytosol)
   MetaNetX MNXR99874

107. Glycerol-3-Phosphate Dehydrogenase (NAD) (G3PD1), EC 1.1.1.94
   Glycerol 3-phosphate + Nicotinamide adenine dinucleotide <=> Dihydroxyacetone phosphate + proton + Nicotinamide adenine dinucleotide - reduced  (cytosol)
   Genes: CGSSPBS457_RS18640
   MetaNetX MNXR2438

108. glycerol-3-phosphate dehydrogenase (NADP) (G3PD2), EC 1.1.1.94
   Glycerol 3-phosphate + Nicotinamide adenine dinucleotide phosphate => Dihydroxyacetone phosphate + proton + Nicotinamide adenine dinucleotide phosphate - reduced  (cytosol)
   Genes: CGSSPBS457_RS18640
   Rhea 11099; KEGG R00844; MetaNetX MNXR99877

109. glycerol 3 phosphate oxidase (G3PO), EC 1.1.3.21
   Glycerol 3-phosphate + O2 => Dihydroxyacetone phosphate + Hydrogen peroxide  (cytosol)
   Genes: CGSSPBS457_RS16060
   MetaNetX MNXR14674

110. apolipoprotein N acyl transferase (APAT), EC 2.3.1.-
   Acetyl-CoA + Water + 2,3,4,5-Tetrahydrodipicolinate <=> N Acetyl L 2 amino 6 oxopimelate + Coenzyme A  (cytosol)
   Genes: 512768.4.2176.peg
   MetaNetX MNXR7835

111. diacylglycerol kinase (n-C12:0) (DAGK120), EC 2.7.1.107
   1,2-Diacyl-sn-glycerol (didodecanoyl, n-C12:0) + ATP => ADP + proton + 1,2-didodecanoyl-sn-glycerol 3-phosphate  (cytosol)
   Genes: CGSSPBS457_RS21050
   MetaNetX MNXR94179

112. diacylglycerol kinase (n-C14:0) (DAGK140), EC 2.7.1.107
   1,2-Diacyl-sn-glycerol (ditetradecanoyl, n-C14:0) + ATP => ADP + proton + 1,2-ditetradecanoyl-sn-glycerol 3-phosphate  (cytosol)
   Genes: CGSSPBS457_RS21050
   MetaNetX MNXR94180

113. diacylglycerol kinase (n-C14:1) (DAGK141), EC 2.7.1.107
   1,2-Diacyl-sn-glycerol (ditetradec-7-enoyl, n-C14:1) + ATP => ADP + proton + 1,2-ditetradec-7-enoyl-sn-glycerol 3-phosphate  (cytosol)
   Genes: CGSSPBS457_RS21050
   MetaNetX MNXR94181

114. diacylglycerol kinase (n-C16:0) (DAGK160), EC 2.7.1.107
   1,2-Diacyl-sn-glycerol (dihexadecanoyl, n-C16:0) + ATP => ADP + proton + 1,2-dihexadecanoyl-sn-glycerol 3-phosphate  (cytosol)
   Genes: CGSSPBS457_RS21050
   MetaNetX MNXR82117

115. diacylglycerol kinase (n-C16:1) (DAGK161), EC 2.7.1.107
   1,2-Diacyl-sn-glycerol (dihexadec-9-enoyl, n-C16:1) + ATP => ADP + proton + 1,2-dihexadec-9-enoyl-sn-glycerol 3-phosphate  (cytosol)
   Genes: CGSSPBS457_RS21050
   MetaNetX MNXR94182

116. diacylglycerol kinase (n-C18:1) (DAGK181), EC 2.7.1.107
   1,2-Diacyl-sn-glycerol (dioctadec-11-enoyl, n-C18:1) + ATP => ADP + proton + 1,2-dioctadec-11-enoyl-sn-glycerol 3-phosphate  (cytosol)
   Genes: CGSSPBS457_RS21050
   MetaNetX MNXR94184

117. Glycerophosphodiester Phosphodiesterase (Glycerophosphocholine) (GPDDA1), EC 3.1.4.2, 3.1.4.46
   sn-Glycero-3-phosphocholine + Water => Choline + Glycerol 3-phosphate + proton  (cytosol)
   Genes: CGSSPBS457_RS22115
   Rhea 16064; KEGG R01030; MetaNetX MNXR100410

118. Glycerophosphodiester phosphodiesterase (Glycerophosphoethanolamine) (GPDDA2), EC 3.1.4.46
   sn-Glycero-3-phosphoethanolamine + Water => Ethanolamine + Glycerol 3-phosphate + proton  (cytosol)
   Genes: CGSSPBS457_RS22115
   MetaNetX MNXR2803

119. Glycerophosphodiester phosphodiesterase (Glycerophosphoglycerol) (GPDDA4), EC 3.1.4.46
   Glycerophosphoglycerol + Water => Glycerol 3-phosphate + Glycerol + proton  (cytosol)
   Genes: CGSSPBS457_RS22115
   MetaNetX MNXR69183

120. anteisopentadecanoyl-Diacylglycerol kinase (IAPDGK), EC 2.7.1.107
   1,2-Dianteisopentadecanoyl-sn-glycerol + ATP => ADP + proton + 1,2-dianteisopentadecanoyl-sn-glycerol 3-phosphate (12-methyl-tetradecanoyl, anteiso-C15)  (cytosol)
   Genes: CGSSPBS457_RS21050
   MetaNetX MNXR28714

121. isohexadecanoyl-Diacylglycerol kinase (IHXDGK), EC 2.7.1.107
   1,2-Diisohexadecanoyl-sn-glycerol + ATP => ADP + proton + 1,2-diisohexadecanoyl-sn-glycerol 3-phosphate (14-methyl-pentadecanoyl, iso-C16)  (cytosol)
   Genes: CGSSPBS457_RS21050
   MetaNetX MNXR28715

122. isopentadecanoyl-Diacylglycerol kinase (IPDGK), EC 2.7.1.107
   1,2-Diisopentadecanoyl-sn-glycerol + ATP => ADP + proton + 1,2-diisopentadecanoyl-sn-glycerol 3-phosphate (13-methyl-tetradecanoyl, iso-C15)  (cytosol)
   Genes: CGSSPBS457_RS21050
   MetaNetX MNXR28713

123. isotetradecanoyl-Diacylglycerol kinase (ITDGK), EC 2.7.1.107
   1,2-Diisotetradecanoyl-sn-glycerol + ATP => ADP + proton + 1,2-diisotetradecanoyl-sn-glycerol 3-phosphate (12-methyl-tridecanoyl, iso-C14)  (cytosol)
   Genes: CGSSPBS457_RS21050
   MetaNetX MNXR28712

Genes: CGSSPBS457_RS17885, CGSSPBS457_RS19495, 512768.4.2176.peg, CGSSPBS457_RS12710, CGSSPBS457_RS21050, CGSSPBS457_RS13835, CGSSPBS457_RS22300, CGSSPBS457_RS21780, CGSSPBS457_RS18640, CGSSPBS457_RS16060, CGSSPBS457_RS12980, CGSSPBS457_RS16065, CGSSPBS457_RS22115, CGSSPBS457_RS21460, CGSSPBS457_RS15395